Lactobacillus plantarum strain CAUH2 (Tjmoutinho/Lactobacillus): Glycerophospholipid metabolism
Organism: Lactiplantibacillus plantarum
10 reactions and 11 genes.
The model file names no subsystems; reactions are grouped by the subsystem or pathway that their identifiers have in BiGG, VMH, KEGG or MetaCyc, so a group may be only a fragment of its pathway.

1. sn-Glycero-3-phosphocholine glycerophosphohydrolase (rxn00758_c), EC 3.1.4.2, 3.1.4.46
   H2O + Glycerophosphocholine => H+ + Glycerol-3-phosphate + Choline  (cytosol)
   Genes: 1590_._195_._peg_._1187 or 1590_._195_._peg_._1370 or 1590_._195_._peg_._2228

2. sn-Glycerol-3-phosphate:oxygen 2-oxidoreductase (rxn00614_c), EC 1.1.3.21
   O2 + Glycerol-3-phosphate => H2O2 + Glycerone-phosphate  (cytosol)
   Genes: 1590_._195_._peg_._330

3. sn-Glycerol-3-phosphate:NADP+ 2-oxidoreductase (rxn00612_c), EC 1.1.1.94
   NADP + Glycerol-3-phosphate <=> NADPH + H+ + Glycerone-phosphate  (cytosol)
   Genes: 1590_._195_._peg_._663 or 1590_._195_._peg_._663

4. sn-Glycerol-3-phosphate:NAD+ 2-oxidoreductase (rxn00611_c), EC 1.1.1.8, 1.1.1.94
   NAD + Glycerol-3-phosphate <=> NADH + H+ + Glycerone-phosphate  (cytosol)
   Genes: 1590_._195_._peg_._663 or 1590_._195_._peg_._663

5. Acyl-CoA:glycerone-phosphate O-acyltransferase (rxn05919_c), EC 2.3.1.42
   Glycerone-phosphate + Acyl-CoA <=> CoA + Acylglycerone phosphate  (cytosol)
   Genes: 1590_._195_._peg_._2193

6. sn-Glycero-3-phosphoethanolamine glycerophosphohydrolase (rxn01073_c), EC 3.1.4.2, 3.1.4.46
   H2O + Glycerophosphoethanolamine <=> H+ + Glycerol-3-phosphate + Aminoethanol  (cytosol)
   Genes: 1590_._195_._peg_._1187 or 1590_._195_._peg_._1370 or 1590_._195_._peg_._2228

7. CTP:sn-glycerol-3-phosphate cytidylyltransferase (rxn00621_c), EC 2.7.7.39
   CTP + Glycerol-3-phosphate <=> PPi + CDPglycerol  (cytosol)
   Genes: 1590_._195_._peg_._1060 or 1590_._195_._peg_._1123

8. ethanolamine ammonia-lyase (acetaldehyde-forming) (rxn00539_c), EC 4.3.1.7
   Aminoethanol <=> NH3 + Acetaldehyde  (cytosol)
   Genes: 1590_._195_._peg_._2817

9. ATP:choline phosphotransferase (rxn00751_c), EC 2.7.1.32
   ATP + Choline <=> ADP + H+ + Phosphocholine  (cytosol)
   Genes: 1590_._195_._peg_._1513

10. CTP:ethanolamine-phosphate cytidylyltransferase (rxn01479_c), EC 2.7.7.14
   CTP + Phosphoethanolamine <=> PPi + CDPethanolamine  (cytosol)
   Genes: 1590_._195_._peg_._1329